Porphyrin and chlorophyll metabolism in an organism or community that the file does not name
Subsystem of Prevotella_SEED_model (itsamit/BovineGut), a genome-scale metabolic model of an organism or community that the file does not name. It holds 39 reactions and 19 genes.
The model file names no subsystems; reactions are grouped by the subsystem or pathway that their identifiers have in BiGG, VMH, KEGG or MetaCyc, so a group may be only a fragment of its pathway.

1. pheophorbide-a hydrolase (decarboxylating) (rxn13971_c0), EC 3.1.1.82
   H2O + Pheophorbide a <=> CO2 + Methanol + Pyropheophorbide a  (cytosol_0)
   Genes: fig|6666666.670881.peg.1162 or fig|6666666.670881.peg.1547 or fig|6666666.670881.peg.1033 or fig|6666666.670881.peg.11 or fig|6666666.670881.peg.1677

2. Uroporphyrinogen I carboxy-lyase (rxn03384_c0), EC 4.1.1.37
   4 H+ + UroporphyrinogenI <=> 4 CO2 + CoproporphyrinogenI  (cytosol_0)
   Genes: fig|6666666.670881.peg.2668

3. L-threonine-O-3-phosphate carboxy-lyase (rxn04385_c0), EC 4.1.1.81
   H+ + L-Threonine phosphate => CO2 + (R)-1-Aminopropan-2-yl phosphate  (cytosol_0)
   Genes: fig|6666666.670881.peg.2629

4. adenosylcobyric acid:(R)-1-aminopropan-2-yl phosphate ligase (rxn04384_c0), EC 6.3.1.10
   ATP + (R)-1-Aminopropan-2-yl phosphate + Adenosylcobyric acid <=> ADP + Phosphate + H+ + Adenosyl cobinamide phosphate  (cytosol_0)
   Genes: fig|6666666.670881.peg.1141

5. Adenosyl cobinamide kinase (rxn03536_c0), EC 2.7.1.156
   ATP + Adenosyl cobinamide <=> ADP + H+ + Adenosyl cobinamide phosphate  (cytosol_0)
   Genes: fig|6666666.670881.peg.1153 or fig|6666666.670881.peg.425

6. Adenosyl cobinamide phosphate guanyltransferase (rxn03537_c0), EC 2.7.7.62
   GTP + Adenosyl cobinamide phosphate <=> PPi + H+ + Adenosylcobinamide-GDP  (cytosol_0)
   Genes: fig|6666666.670881.peg.1153

7. Adenosylcobalamin 5'-phosphate synthase (rxn03538_c0), EC 2.7.8.26
   alpha-Ribazole + Adenosylcobinamide-GDP <=> H+ + GMP + Calomide  (cytosol_0)
   Genes: fig|6666666.670881.peg.1152

8. rxn04413 (rxn04413_c0), EC 2.7.1.156
   GTP + Adenosyl cobinamide <=> GDP + H+ + Adenosyl cobinamide phosphate  (cytosol_0)
   Genes: fig|6666666.670881.peg.1153 or fig|6666666.670881.peg.425

9. Nicotinate nucleotide dimethylbenzimidazole phospho D ribosyltransferase (rxn02897_c0), EC 2.4.2.21
   Nicotinate ribonucleotide + Dimethylbenzimidazole <=> H+ + Niacin + alpha-Ribazole 5'-phosphate  (cytosol_0)
   Genes: fig|6666666.670881.peg.1154

10. alpha-ribazole 5-phosphate phosphatase (rxn03150_c0), EC 3.1.3.73
   alpha-Ribazole 5'-phosphate + H2O => alpha-Ribazole + Phosphate  (cytosol_0)
   Genes: unknown gene

11. Precorrin 8X 11,12-methylmutase (rxn03512_c0), EC 5.4.1.2, 5.4.99.61
   3 H+ + Precorrin 8 <=> Hydrogenobyrinate  (cytosol_0)
   Genes: fig|6666666.670881.peg.1133

12. ATP:cobinamide Cobeta-adenosyltransferase (rxn05029_c0), EC 2.5.1.17
   Cobinamide + H+ + ATP <=> Adenosyl cobinamide + Triphosphate  (cytosol_0)
   Genes: unknown gene

13. ATP:cob(I)yrinic acid-a,c-diamide Cobeta-adenosyltransferase (rxn03535_c0), EC 2.5.1.17
   Cob(I)yrinate diamide + ATP <=> Triphosphate + Adenosyl cobyrinate diamide  (cytosol_0)

14. adenosylcobyric acid synthase (glutamine-hydrolysing) (rxn03540_c0), EC 6.3.5.10
   4 H2O + 4 ATP + 4 L-Glutamine + Adenosyl cobyrinate diamide <=> 4 ADP + 4 Phosphate + 4 L-Glutamate + 4 H+ + Adenosylcobyric acid  (cytosol_0)
   Genes: fig|6666666.670881.peg.1142

15. L-Glutamate:tRNA(Glu) ligase (AMP-forming) (rxn06937_c0), EC 6.1.1.17, 6.1.1.24
   ATP + L-Glutamate + tRNA-Glu => PPi + AMP + H+ + L-Glutamyl-tRNA-Glu  (cytosol_0)
   Genes: fig|6666666.670881.peg.2278

16. adenosylcobyric acid:(R)-1-aminopropan-2-ol ligase (ADP-forming) (rxn05054_c0), EC 6.3.1.10
   ATP + 1-Aminopropan-2-ol + Adenosylcobyric acid <=> ADP + Phosphate + H+ + Adenosyl cobinamide  (cytosol_0)
   Genes: fig|6666666.670881.peg.1141

17. Fe(II):oxygen oxidoreductase (rxn00056_c0), EC 1.16.3.1
   4 fe3 + 2 H2O => O2 + 4 Fe2+ + 4 H+  (cytosol_0)
   Genes: unknown gene

18. S-Adenosyl-L-methionine:uroporphyrin-III C-methyltransferase (rxn02056_c0), EC 4.99.1.4
   Sirohydrochlorin + Fe2+ <=> 2 H+ + Siroheme  (cytosol_0)
   Genes: unknown gene

19. protoheme ferro lyase protoporphyrin forming (rxn00224_c0), EC 4.99.1.1
   Heme + 2 H+ <=> Fe2+ + Protoporphyrin  (cytosol_0)
   Genes: unknown gene

20. Protoporphyrinogen-IX:oxygen oxidoreductase (rxn02304_c0), EC 1.3.3.4
   3 O2 + 2 ProtoporphyrinogenIX <=> 6 H2O + 2 Protoporphyrin  (cytosol_0)
   Genes: fig|6666666.670881.peg.2909

21. cobalt-precorrin-4 methyltransferase (rxn39512_c0), EC 2.1.1.271
   Cobalt-precorrin 4 + S-Adenosyl-L-methionine <=> S-Adenosyl-homocysteine + H+ + Co-precorrin-5A  (cytosol_0)

22. S-Adenosyl-L-methionine:uroporphyrin-III C-methyltransferase (rxn02287_c0), EC 2.1.1.107
   2 S-Adenosyl-L-methionine + UroporphyrinogenIII <=> 2 S-Adenosyl-homocysteine + Precorrin 2 + H+  (cytosol_0)
   Genes: unknown gene

23. S-adenosyl-L-methionine:cobalt-precorrin-7 C5-methyltransferase (rxn39860_c0), EC 2.1.1.289
   Cobalt-precorrin 7 + S-Adenosyl-L-methionine <=> S-Adenosyl-homocysteine + H+ + Cobalt-precorrin 8  (cytosol_0)

24. S-adenosyl-L-methionine:cobalt-precorrin-6B C15-methyltransferase (C12-decarboxylating) (rxn39859_c0), EC 2.1.1.196
   Cobalt-precorrin 6B + S-Adenosyl-L-methionine <=> S-Adenosyl-homocysteine + CO2 + Cobalt-precorrin 7  (cytosol_0)

25. S-adenosyl-L-methionine:cobalt-precorrin-5B (C1)-methyltransferase (rxn07587_c0), EC 2.1.1.195
   Cobalt-precorrin 5B + S-Adenosyl-L-methionine <=> S-Adenosyl-homocysteine + H+ + Cobalt-precorrin 6  (cytosol_0)

26. S-adenosyl-L-methionine:cobalt-factor-II C20-methyltransferase (rxn14270_c0), EC 2.1.1.151
   S-Adenosyl-L-methionine + Cobalt-precorrin 2 <=> S-Adenosyl-homocysteine + H+ + Cobalt-factor III  (cytosol_0)

27. cobalt-precorrin-6B:NAD+ oxidoreductase (rxn39513_c0), EC 1.3.1.106
   Cobalt-precorrin 6 + NADH + 2 H+ <=> NAD + Cobalt-precorrin 6B  (cytosol_0)

28. precorrin-8X methylmutase (rxn04052_c0), EC 5.4.1.2, 5.4.99.60
   Cobalt-precorrin 8 <=> H+ + Cobyrinate  (cytosol_0)
   Genes: fig|6666666.670881.peg.1133

29. cobyrinate:L-glutamine amido-ligase (ADP-forming) (rxn06979_c0), EC 6.3.5.11
   2 H2O + 2 ATP + 2 L-Glutamine + Cobyrinate => 2 ADP + 2 Phosphate + 2 L-Glutamate + 2 H+ + Cob(II)yrinate diamide  (cytosol_0)

30. cob(II)yrinic acid-a,c-diamide:FMN oxidoreductase (rxn11650_c0), EC 1.16.8.1
   2 Cob(II)yrinate diamide + FMNH2 <=> 2 Cob(I)yrinate diamide + 2 H+ + FMN  (cytosol_0)

31. S-Adenosyl-L-methionine:uroporphyrin-III C-methyltransferase (rxn02774_c0), EC 1.3.1.76
   Precorrin 2 + NAD <=> Sirohydrochlorin + NADH + 2 H+  (cytosol_0)
   Genes: unknown gene

32. sirohydrochlorin cobalt-lyase (rxn04045_c0), EC 4.99.1.3
   Co2+ + Sirohydrochlorin <=> 2 H+ + Cobalt-precorrin 2  (cytosol_0)
   Genes: fig|6666666.670881.peg.1145

33. cobalt-precorrin 5A acylhydrolase (rxn39858_c0), EC 3.7.1.12
   Co-precorrin-5A + H2O <=> Acetaldehyde + Cobalt-precorrin 5B  (cytosol_0)

34. 5-aminolevulinate hydro-lyase (adding 5-aminolevulinate and cyclizing; porphobilinogen-forming) (rxn00029_c0), EC 4.2.1.24
   2 5-Aminolevulinate => 2 H2O + H+ + Porphobilinogen  (cytosol_0)

35. porphobilinogen:(4-[2-carboxyethyl]-3-[carboxymethyl]pyrrol-2-yl)methyltransferase (hydrolysing) (rxn00060_c0), EC 2.5.1.61, 4.3.1.8
   4 Porphobilinogen + H2O => 4 NH3 + Hydroxymethylbilane  (cytosol_0)

36. Hydroxymethylbilane hydro-lyase(cyclizing) (rxn02264_c0), EC 4.2.1.75
   Hydroxymethylbilane <=> H2O + UroporphyrinogenIII  (cytosol_0)
   Genes: fig|6666666.670881.peg.2406

37. Uroporphyrinogen-III carboxy-lyase (rxn02288_c0), EC 4.1.1.37
   4 H+ + UroporphyrinogenIII <=> 4 CO2 + CoproporphyrinogenIII  (cytosol_0)
   Genes: fig|6666666.670881.peg.2668

38. coproporphyrinogen III S adenosyl L methionine oxidoreductasedecarboxylating (rxn04704_c0), EC 1.3.98.3, 1.3.99.22
   2 S-Adenosyl-L-methionine + CoproporphyrinogenIII <=> 2 CO2 + 2 L-Methionine + ProtoporphyrinogenIX + 2 5'-Deoxyadenosine  (cytosol_0)
   Genes: fig|6666666.670881.peg.2908

39. Coproporphyrinogen:oxygen oxidoreductase(decarboxylating) (rxn02303_c0), EC 1.3.3.3
   2 H2O + ProtoporphyrinogenIX + 2 CO2 <=> CoproporphyrinogenIII + 2 H+ + O2  (cytosol_0)
   Genes: unknown gene

Genes: fig|6666666.670881.peg.1162, fig|6666666.670881.peg.1547, fig|6666666.670881.peg.1033, fig|6666666.670881.peg.11, fig|6666666.670881.peg.1677, fig|6666666.670881.peg.2668, fig|6666666.670881.peg.1141, fig|6666666.670881.peg.2406, fig|6666666.670881.peg.2278, fig|6666666.670881.peg.2629, fig|6666666.670881.peg.1153, fig|6666666.670881.peg.425, fig|6666666.670881.peg.1142, fig|6666666.670881.peg.1133, fig|6666666.670881.peg.2908, fig|6666666.670881.peg.1145, fig|6666666.670881.peg.1152, fig|6666666.670881.peg.2909, fig|6666666.670881.peg.1154